Triacylglycerol biosynthesis in an organism or community that the file does not name (part 10 of 11)
Subsystem of BiGG (Jingyi-Cai/OptME), a genome-scale metabolic model of an organism or community that the file does not name. It holds 1115 reactions.
The model file names no subsystems; reactions are grouped by the subsystem or pathway that their identifiers have in BiGG, VMH, KEGG or MetaCyc, so a group may be only a fragment of its pathway.

reaction | equation | compartment | EC | gene rule | PMID
PLDAGAT_HDE_EPA_ARA_PE_11_c: Phospholipid: diacylglycerol acyltransferase (16:1(9Z)/20:5(5Z,8Z,11Z,14Z,17Z)/20:4(5Z,8Z,11Z,14Z)) | 1,2-Diacyl-sn-glycerol(16:1(9Z)/20:5(5Z,8Z,11Z,14Z,17Z)) + Phosphatidylethanolamine(16:1(9Z)/20:4(5Z,8Z,11Z,14Z)) -> 1-Acyl-sn-glycero-3-phosphoethanolamine (n-C16:1) + Triacylglycerol (16:1(9Z)/20:5(5Z,8Z,11Z,14Z,17Z)/20:4(5Z,8Z,11Z,14Z)) | cytosol | - | - | -
PLDAGAT_HDE_EPA_ARA_PE_12_c: Phospholipid: diacylglycerol acyltransferase (16:1(9Z)/20:5(5Z,8Z,11Z,14Z,17Z)/20:4(5Z,8Z,11Z,14Z)) | 1,2-Diacyl-sn-glycerol(16:1(9Z)/20:5(5Z,8Z,11Z,14Z,17Z)) + Phosphatidylethanolamine(18:0/20:4(5Z,8Z,11Z,14Z)) -> 1-Acyl-sn-glycero-3-phosphoethanolamine (n-C18:0) + Triacylglycerol (16:1(9Z)/20:5(5Z,8Z,11Z,14Z,17Z)/20:4(5Z,8Z,11Z,14Z)) | cytosol | - | - | -
PLDAGAT_HDE_EPA_ARA_PE_13_c: Phospholipid: diacylglycerol acyltransferase (16:1(9Z)/20:5(5Z,8Z,11Z,14Z,17Z)/20:4(5Z,8Z,11Z,14Z)) | 1,2-Diacyl-sn-glycerol(16:1(9Z)/20:5(5Z,8Z,11Z,14Z,17Z)) + Phosphatidylethanolamine(18:2(9Z,12Z)/20:4(5Z,8Z,11Z,14Z)) -> 1-18:2(9Z,12Z)-2-lysophosphatidylethanolamine + Triacylglycerol (16:1(9Z)/20:5(5Z,8Z,11Z,14Z,17Z)/20:4(5Z,8Z,11Z,14Z)) | cytosol | - | - | -
PLDAGAT_HDE_EPA_ARA_PE_14_c: Phospholipid: diacylglycerol acyltransferase (16:1(9Z)/20:5(5Z,8Z,11Z,14Z,17Z)/20:4(5Z,8Z,11Z,14Z)) | 1,2-Diacyl-sn-glycerol(16:1(9Z)/20:5(5Z,8Z,11Z,14Z,17Z)) + Phosphatidylethanolamine(18:1(9Z)/20:4(5Z,8Z,11Z,14Z)) -> 1-Acyl-sn-glycero-3-phosphoethanolamine (n-C18:1) + Triacylglycerol (16:1(9Z)/20:5(5Z,8Z,11Z,14Z,17Z)/20:4(5Z,8Z,11Z,14Z)) | cytosol | - | - | -
PLDAGAT_HDE_EPA_DHA_PC_1_c: Phospholipid: diacylglycerol acyltransferase (16:1(9Z)/20:5(5Z,8Z,11Z,14Z,17Z)/22:6(4Z,7Z,10Z,13Z,16Z,19Z)) | 1,2-Diacyl-sn-glycerol(16:1(9Z)/20:5(5Z,8Z,11Z,14Z,17Z)) + Phosphatidylcholine(14:0/22:6(4Z,7Z,10Z,13Z,16Z,19Z)) -> 1-14:0-2-lysophosphatidylcholine + Triacylglycerol (16:1(9Z)/20:5(5Z,8Z,11Z,14Z,17Z)/22:6(4Z,7Z,10Z,13Z,16Z,19Z)) | cytosol | - | - | -
PLDAGAT_HDE_EPA_DHA_PC_2_c: Phospholipid: diacylglycerol acyltransferase (16:1(9Z)/20:5(5Z,8Z,11Z,14Z,17Z)/22:6(4Z,7Z,10Z,13Z,16Z,19Z)) | 1,2-Diacyl-sn-glycerol(16:1(9Z)/20:5(5Z,8Z,11Z,14Z,17Z)) + Phosphatidylcholine(16:0/22:6(4Z,7Z,10Z,13Z,16Z,19Z)) -> 1-16:0-2-lysophosphatidylcholine + Triacylglycerol (16:1(9Z)/20:5(5Z,8Z,11Z,14Z,17Z)/22:6(4Z,7Z,10Z,13Z,16Z,19Z)) | cytosol | - | - | -
PLDAGAT_HDE_EPA_DHA_PC_7_c: Phospholipid: diacylglycerol acyltransferase (16:1(9Z)/20:5(5Z,8Z,11Z,14Z,17Z)/22:6(4Z,7Z,10Z,13Z,16Z,19Z)) | 1,2-Diacyl-sn-glycerol(16:1(9Z)/20:5(5Z,8Z,11Z,14Z,17Z)) + Phosphatidylcholine(22:6(4Z,7Z,10Z,13Z,16Z,19Z)/22:6(4Z,7Z,10Z,13Z,16Z,19Z)) -> 1-22:6(4Z,7Z,10Z,13Z,16Z,19Z)-2-lysophosphatidylcholine + Triacylglycerol (16:1(9Z)/20:5(5Z,8Z,11Z,14Z,17Z)/22:6(4Z,7Z,10Z,13Z,16Z,19Z)) | cytosol | - | - | -
PLDAGAT_HDE_EPA_DHA_PE_11_c: Phospholipid: diacylglycerol acyltransferase (16:1(9Z)/20:5(5Z,8Z,11Z,14Z,17Z)/22:6(4Z,7Z,10Z,13Z,16Z,19Z)) | 1,2-Diacyl-sn-glycerol(16:1(9Z)/20:5(5Z,8Z,11Z,14Z,17Z)) + Phosphatidylethanolamine(16:1(9Z)/22:6(4Z,7Z,10Z,13Z,16Z,19Z)) -> 1-Acyl-sn-glycero-3-phosphoethanolamine (n-C16:1) + Triacylglycerol (16:1(9Z)/20:5(5Z,8Z,11Z,14Z,17Z)/22:6(4Z,7Z,10Z,13Z,16Z,19Z)) | cytosol | - | - | -
PLDAGAT_HDE_EPA_DHA_PE_14_c: Phospholipid: diacylglycerol acyltransferase (16:1(9Z)/20:5(5Z,8Z,11Z,14Z,17Z)/22:6(4Z,7Z,10Z,13Z,16Z,19Z)) | 1,2-Diacyl-sn-glycerol(16:1(9Z)/20:5(5Z,8Z,11Z,14Z,17Z)) + Phosphatidylethanolamine(20:5(5Z,8Z,11Z,14Z,17Z)/22:6(4Z,7Z,10Z,13Z,16Z,19Z)) -> 1-20:5(5Z,8Z,11Z,14Z,17Z)-2-lysophosphatidylethanolamine + Triacylglycerol (16:1(9Z)/20:5(5Z,8Z,11Z,14Z,17Z)/22:6(4Z,7Z,10Z,13Z,16Z,19Z)) | cytosol | - | - | -
PLDAGAT_HDE_EPA_DHA_PE_15_c: Phospholipid: diacylglycerol acyltransferase (16:1(9Z)/20:5(5Z,8Z,11Z,14Z,17Z)/22:6(4Z,7Z,10Z,13Z,16Z,19Z)) | 1,2-Diacyl-sn-glycerol(16:1(9Z)/20:5(5Z,8Z,11Z,14Z,17Z)) + Phosphatidylethanolamine(22:6(4Z,7Z,10Z,13Z,16Z,19Z)/22:6(4Z,7Z,10Z,13Z,16Z,19Z)) -> 1-22:6(4Z,7Z,10Z,13Z,16Z,19Z)-2-lysophosphatidylethanolamine + Triacylglycerol (16:1(9Z)/20:5(5Z,8Z,11Z,14Z,17Z)/22:6(4Z,7Z,10Z,13Z,16Z,19Z)) | cytosol | - | - | -
PLDAGAT_HDE_EPA_LNA_PC_1_c: Phospholipid: diacylglycerol acyltransferase (16:1(9Z)/20:5(5Z,8Z,11Z,14Z,17Z)/18:2(9Z,12Z)) | 1,2-Diacyl-sn-glycerol(16:1(9Z)/20:5(5Z,8Z,11Z,14Z,17Z)) + Phosphatidylcholine(14:0/18:2(9Z,12Z)) -> 1-14:0-2-lysophosphatidylcholine + Triacylglycerol (16:1(9Z)/20:5(5Z,8Z,11Z,14Z,17Z)/18:2(9Z,12Z)) | cytosol | - | - | -
PLDAGAT_HDE_EPA_LNA_PC_3_c: Phospholipid: diacylglycerol acyltransferase (16:1(9Z)/20:5(5Z,8Z,11Z,14Z,17Z)/18:2(9Z,12Z)) | 1,2-Diacyl-sn-glycerol(16:1(9Z)/20:5(5Z,8Z,11Z,14Z,17Z)) + Phosphatidylcholine(16:1(9Z)/18:2(9Z,12Z)) -> 1-16:1(9Z)-2-lysophosphatidylcholine + Triacylglycerol (16:1(9Z)/20:5(5Z,8Z,11Z,14Z,17Z)/18:2(9Z,12Z)) | cytosol | - | - | -
PLDAGAT_HDE_EPA_LNA_PC_4_c: Phospholipid: diacylglycerol acyltransferase (16:1(9Z)/20:5(5Z,8Z,11Z,14Z,17Z)/18:2(9Z,12Z)) | 1,2-Diacyl-sn-glycerol(16:1(9Z)/20:5(5Z,8Z,11Z,14Z,17Z)) + Phosphatidylcholine(18:0/18:2(9Z,12Z)) -> 1-18:0-2-lysophosphatidylcholine + Triacylglycerol (16:1(9Z)/20:5(5Z,8Z,11Z,14Z,17Z)/18:2(9Z,12Z)) | cytosol | - | - | -
PLDAGAT_HDE_EPA_LNA_PC_5_c: Phospholipid: diacylglycerol acyltransferase (16:1(9Z)/20:5(5Z,8Z,11Z,14Z,17Z)/18:2(9Z,12Z)) | 1,2-Diacyl-sn-glycerol(16:1(9Z)/20:5(5Z,8Z,11Z,14Z,17Z)) + Phosphatidylcholine(18:2(9Z,12Z)/18:2(9Z,12Z)) -> 1-18:2(9Z,12Z)-2-lysophosphatidylcholine + Triacylglycerol (16:1(9Z)/20:5(5Z,8Z,11Z,14Z,17Z)/18:2(9Z,12Z)) | cytosol | - | - | -
PLDAGAT_HDE_EPA_LNA_PE_9_c: Phospholipid: diacylglycerol acyltransferase (16:1(9Z)/20:5(5Z,8Z,11Z,14Z,17Z)/18:2(9Z,12Z)) | 1,2-Diacyl-sn-glycerol(16:1(9Z)/20:5(5Z,8Z,11Z,14Z,17Z)) + Phosphatidylethanolamine(14:0/18:2(9Z,12Z)) -> 1-Acyl-sn-glycero-3-phosphoethanolamine (n-C14:0) + Triacylglycerol (16:1(9Z)/20:5(5Z,8Z,11Z,14Z,17Z)/18:2(9Z,12Z)) | cytosol | - | - | -
PLDAGAT_HDE_EPA_LNA_PE_10_c: Phospholipid: diacylglycerol acyltransferase (16:1(9Z)/20:5(5Z,8Z,11Z,14Z,17Z)/18:2(9Z,12Z)) | 1,2-Diacyl-sn-glycerol(16:1(9Z)/20:5(5Z,8Z,11Z,14Z,17Z)) + Phosphatidylethanolamine(16:0/18:2(9Z,12Z)) -> 1-Acyl-sn-glycero-3-phosphoethanolamine (n-C16:0) + Triacylglycerol (16:1(9Z)/20:5(5Z,8Z,11Z,14Z,17Z)/18:2(9Z,12Z)) | cytosol | - | - | -
PLDAGAT_HDE_EPA_LNA_PE_11_c: Phospholipid: diacylglycerol acyltransferase (16:1(9Z)/20:5(5Z,8Z,11Z,14Z,17Z)/18:2(9Z,12Z)) | 1,2-Diacyl-sn-glycerol(16:1(9Z)/20:5(5Z,8Z,11Z,14Z,17Z)) + Phosphatidylethanolamine(16:1(9Z)/18:2(9Z,12Z)) -> 1-Acyl-sn-glycero-3-phosphoethanolamine (n-C16:1) + Triacylglycerol (16:1(9Z)/20:5(5Z,8Z,11Z,14Z,17Z)/18:2(9Z,12Z)) | cytosol | - | - | -
PLDAGAT_HDE_EPA_LNA_PE_13_c: Phospholipid: diacylglycerol acyltransferase (16:1(9Z)/20:5(5Z,8Z,11Z,14Z,17Z)/18:2(9Z,12Z)) | 1,2-Diacyl-sn-glycerol(16:1(9Z)/20:5(5Z,8Z,11Z,14Z,17Z)) + Phosphatidylethanolamine(18:2(9Z,12Z)/18:2(9Z,12Z)) -> 1-18:2(9Z,12Z)-2-lysophosphatidylethanolamine + Triacylglycerol (16:1(9Z)/20:5(5Z,8Z,11Z,14Z,17Z)/18:2(9Z,12Z)) | cytosol | - | - | -
PLDAGAT_HDE_EPA_LNA_PE_16_c: Phospholipid: diacylglycerol acyltransferase (16:1(9Z)/20:5(5Z,8Z,11Z,14Z,17Z)/18:2(9Z,12Z)) | 1,2-Diacyl-sn-glycerol(16:1(9Z)/20:5(5Z,8Z,11Z,14Z,17Z)) + Phosphatidylethanolamine(22:6(4Z,7Z,10Z,13Z,16Z,19Z)/18:2(9Z,12Z)) -> 1-22:6(4Z,7Z,10Z,13Z,16Z,19Z)-2-lysophosphatidylethanolamine + Triacylglycerol (16:1(9Z)/20:5(5Z,8Z,11Z,14Z,17Z)/18:2(9Z,12Z)) | cytosol | - | - | -
PLDAGAT_HDE_EPA_OLE_PC_4_c: Phospholipid: diacylglycerol acyltransferase (16:1(9Z)/20:5(5Z,8Z,11Z,14Z,17Z)/18:1(9Z)) | 1,2-Diacyl-sn-glycerol(16:1(9Z)/20:5(5Z,8Z,11Z,14Z,17Z)) + Phosphatidylcholine(18:0/18:1(9Z)) -> 1-18:0-2-lysophosphatidylcholine + Triacylglycerol (16:1(9Z)/20:5(5Z,8Z,11Z,14Z,17Z)/18:1(9Z)) | cytosol | - | - | -
PLDAGAT_HDE_EPA_OLE_PC_5_c: Phospholipid: diacylglycerol acyltransferase (16:1(9Z)/20:5(5Z,8Z,11Z,14Z,17Z)/18:1(9Z)) | 1,2-Diacyl-sn-glycerol(16:1(9Z)/20:5(5Z,8Z,11Z,14Z,17Z)) + Phosphatidylcholine(18:1(9Z)/18:1(9Z)) -> 1-18:1(9Z)-2-lysophosphatidylcholine + Triacylglycerol (16:1(9Z)/20:5(5Z,8Z,11Z,14Z,17Z)/18:1(9Z)) | cytosol | - | - | -
PLDAGAT_HDE_EPA_OLE_PC_6_c: Phospholipid: diacylglycerol acyltransferase (16:1(9Z)/20:5(5Z,8Z,11Z,14Z,17Z)/18:1(9Z)) | 1,2-Diacyl-sn-glycerol(16:1(9Z)/20:5(5Z,8Z,11Z,14Z,17Z)) + Phosphatidylcholine(20:5(5Z,8Z,11Z,14Z,17Z)/18:1(9Z)) -> 1-20:5(5Z,8Z,11Z,14Z,17Z)-2-lysophosphatidylcholine + Triacylglycerol (16:1(9Z)/20:5(5Z,8Z,11Z,14Z,17Z)/18:1(9Z)) | cytosol | - | - | -
PLDAGAT_HDE_EPA_OLE_PC_8_c: Phospholipid: diacylglycerol acyltransferase (16:1(9Z)/20:5(5Z,8Z,11Z,14Z,17Z)/18:1(9Z)) | 1,2-Diacyl-sn-glycerol(16:1(9Z)/20:5(5Z,8Z,11Z,14Z,17Z)) + Phosphatidylcholine(18:2(9Z,12Z)/18:1(9Z)) -> 1-18:2(9Z,12Z)-2-lysophosphatidylcholine + Triacylglycerol (16:1(9Z)/20:5(5Z,8Z,11Z,14Z,17Z)/18:1(9Z)) | cytosol | - | - | -
PLDAGAT_HDE_EPA_OLE_PE_9_c: Phospholipid: diacylglycerol acyltransferase (16:1(9Z)/20:5(5Z,8Z,11Z,14Z,17Z)/18:1(9Z)) | 1,2-Diacyl-sn-glycerol(16:1(9Z)/20:5(5Z,8Z,11Z,14Z,17Z)) + Phosphatidylethanolamine(14:0/18:1(9Z)) -> 1-Acyl-sn-glycero-3-phosphoethanolamine (n-C14:0) + Triacylglycerol (16:1(9Z)/20:5(5Z,8Z,11Z,14Z,17Z)/18:1(9Z)) | cytosol | - | - | -
PLDAGAT_HDE_EPA_OLE_PE_11_c: Phospholipid: diacylglycerol acyltransferase (16:1(9Z)/20:5(5Z,8Z,11Z,14Z,17Z)/18:1(9Z)) | 1,2-Diacyl-sn-glycerol(16:1(9Z)/20:5(5Z,8Z,11Z,14Z,17Z)) + Phosphatidylethanolamine(16:1(9Z)/18:1(9Z)) -> 1-Acyl-sn-glycero-3-phosphoethanolamine (n-C16:1) + Triacylglycerol (16:1(9Z)/20:5(5Z,8Z,11Z,14Z,17Z)/18:1(9Z)) | cytosol | - | - | -
PLDAGAT_MYRS_EPA_HDE_PC_2_c: Phospholipid: diacylglycerol acyltransferase (14:0/20:5(5Z,8Z,11Z,14Z,17Z)/16:1(9Z)) | 1,2-Diacyl-sn-glycerol(14:0/20:5(5Z,8Z,11Z,14Z,17Z)) + Phosphatidylcholine(16:0/16:1(9Z)) -> 1-16:0-2-lysophosphatidylcholine + Triacylglycerol (14:0/20:5(5Z,8Z,11Z,14Z,17Z)/16:1(9Z)) | cytosol | - | - | -
PLDAGAT_MYRS_EPA_HDE_PC_4_c: Phospholipid: diacylglycerol acyltransferase (14:0/20:5(5Z,8Z,11Z,14Z,17Z)/16:1(9Z)) | 1,2-Diacyl-sn-glycerol(14:0/20:5(5Z,8Z,11Z,14Z,17Z)) + Phosphatidylcholine(18:0/16:1(9Z)) -> 1-18:0-2-lysophosphatidylcholine + Triacylglycerol (14:0/20:5(5Z,8Z,11Z,14Z,17Z)/16:1(9Z)) | cytosol | - | - | -
PLDAGAT_MYRS_EPA_HDE_PC_6_c: Phospholipid: diacylglycerol acyltransferase (14:0/20:5(5Z,8Z,11Z,14Z,17Z)/16:1(9Z)) | 1,2-Diacyl-sn-glycerol(14:0/20:5(5Z,8Z,11Z,14Z,17Z)) + Phosphatidylcholine(20:5(5Z,8Z,11Z,14Z,17Z)/16:1(9Z)) -> 1-20:5(5Z,8Z,11Z,14Z,17Z)-2-lysophosphatidylcholine + Triacylglycerol (14:0/20:5(5Z,8Z,11Z,14Z,17Z)/16:1(9Z)) | cytosol | - | - | -
PLDAGAT_MYRS_EPA_HDE_PC_7_c: Phospholipid: diacylglycerol acyltransferase (14:0/20:5(5Z,8Z,11Z,14Z,17Z)/16:1(9Z)) | 1,2-Diacyl-sn-glycerol(14:0/20:5(5Z,8Z,11Z,14Z,17Z)) + Phosphatidylcholine(22:6(4Z,7Z,10Z,13Z,16Z,19Z)/16:1(9Z)) -> 1-22:6(4Z,7Z,10Z,13Z,16Z,19Z)-2-lysophosphatidylcholine + Triacylglycerol (14:0/20:5(5Z,8Z,11Z,14Z,17Z)/16:1(9Z)) | cytosol | - | - | -
PLDAGAT_MYRS_EPA_HDE_PE_10_c: Phospholipid: diacylglycerol acyltransferase (14:0/20:5(5Z,8Z,11Z,14Z,17Z)/16:1(9Z)) | 1,2-Diacyl-sn-glycerol(14:0/20:5(5Z,8Z,11Z,14Z,17Z)) + Phosphatidylethanolamine(16:0/16:1(9Z)) -> 1-Acyl-sn-glycero-3-phosphoethanolamine (n-C16:0) + Triacylglycerol (14:0/20:5(5Z,8Z,11Z,14Z,17Z)/16:1(9Z)) | cytosol | - | - | -
PLDAGAT_MYRS_EPA_HDE_PE_11_c: Phospholipid: diacylglycerol acyltransferase (14:0/20:5(5Z,8Z,11Z,14Z,17Z)/16:1(9Z)) | 1,2-Diacyl-sn-glycerol(14:0/20:5(5Z,8Z,11Z,14Z,17Z)) + Phosphatidylethanolamine (dihexadec-9enoyl, n-C16:1) -> 1-Acyl-sn-glycero-3-phosphoethanolamine (n-C16:1) + Triacylglycerol (14:0/20:5(5Z,8Z,11Z,14Z,17Z)/16:1(9Z)) | cytosol | - | - | -
PLDAGAT_MYRS_EPA_HDE_PE_12_c: Phospholipid: diacylglycerol acyltransferase (14:0/20:5(5Z,8Z,11Z,14Z,17Z)/16:1(9Z)) | 1,2-Diacyl-sn-glycerol(14:0/20:5(5Z,8Z,11Z,14Z,17Z)) + Phosphatidylethanolamine(18:0/16:1(9Z)) -> 1-Acyl-sn-glycero-3-phosphoethanolamine (n-C18:0) + Triacylglycerol (14:0/20:5(5Z,8Z,11Z,14Z,17Z)/16:1(9Z)) | cytosol | - | - | -
PLDAGAT_MYRS_EPA_HDE_PE_16_c: Phospholipid: diacylglycerol acyltransferase (14:0/20:5(5Z,8Z,11Z,14Z,17Z)/16:1(9Z)) | 1,2-Diacyl-sn-glycerol(14:0/20:5(5Z,8Z,11Z,14Z,17Z)) + Phosphatidylethanolamine(18:2(9Z,12Z)/16:1(9Z)) -> 1-18:2(9Z,12Z)-2-lysophosphatidylethanolamine + Triacylglycerol (14:0/20:5(5Z,8Z,11Z,14Z,17Z)/16:1(9Z)) | cytosol | - | - | -
PLDAGAT_PALM_EPA_PALM_PC_6_c: Phospholipid: diacylglycerol acyltransferase (16:0/20:5(5Z,8Z,11Z,14Z,17Z)/16:0) | 1,2-Diacyl-sn-glycerol(16:0/20:5(5Z,8Z,11Z,14Z,17Z)) + Phosphatidylcholine(20:5(5Z,8Z,11Z,14Z,17Z)/16:0) -> 1-20:5(5Z,8Z,11Z,14Z,17Z)-2-lysophosphatidylcholine + Triacylglycerol (16:0/20:5(5Z,8Z,11Z,14Z,17Z)/16:0) | cytosol | - | - | -
PLDAGAT_PALM_EPA_PALM_PE_9_c: Phospholipid: diacylglycerol acyltransferase (16:0/20:5(5Z,8Z,11Z,14Z,17Z)/16:0) | 1,2-Diacyl-sn-glycerol(16:0/20:5(5Z,8Z,11Z,14Z,17Z)) + Phosphatidylethanolamine(14:0/16:0) -> 1-Acyl-sn-glycero-3-phosphoethanolamine (n-C14:0) + Triacylglycerol (16:0/20:5(5Z,8Z,11Z,14Z,17Z)/16:0) | cytosol | - | - | -
PLDAGAT_PALM_EPA_PALM_PE_10_c: Phospholipid: diacylglycerol acyltransferase (16:0/20:5(5Z,8Z,11Z,14Z,17Z)/16:0) | 1,2-Diacyl-sn-glycerol(16:0/20:5(5Z,8Z,11Z,14Z,17Z)) + Phosphatidylethanolamine (dihexadecanoyl, n-C16:0) -> 1-Acyl-sn-glycero-3-phosphoethanolamine (n-C16:0) + Triacylglycerol (16:0/20:5(5Z,8Z,11Z,14Z,17Z)/16:0) | cytosol | - | - | -
PLDAGAT_PALM_EPA_PALM_PE_11_c: Phospholipid: diacylglycerol acyltransferase (16:0/20:5(5Z,8Z,11Z,14Z,17Z)/16:0) | 1,2-Diacyl-sn-glycerol(16:0/20:5(5Z,8Z,11Z,14Z,17Z)) + Phosphatidylethanolamine(16:1(9Z)/16:0) -> 1-Acyl-sn-glycero-3-phosphoethanolamine (n-C16:1) + Triacylglycerol (16:0/20:5(5Z,8Z,11Z,14Z,17Z)/16:0) | cytosol | - | - | -
PLDAGAT_PALM_EPA_PALM_PE_14_c: Phospholipid: diacylglycerol acyltransferase (16:0/20:5(5Z,8Z,11Z,14Z,17Z)/16:0) | 1,2-Diacyl-sn-glycerol(16:0/20:5(5Z,8Z,11Z,14Z,17Z)) + Phosphatidylethanolamine(20:5(5Z,8Z,11Z,14Z,17Z)/16:0) -> 1-20:5(5Z,8Z,11Z,14Z,17Z)-2-lysophosphatidylethanolamine + Triacylglycerol (16:0/20:5(5Z,8Z,11Z,14Z,17Z)/16:0) | cytosol | - | - | -
PLDAGAT_PALM_EPA_PALM_PE_15_c: Phospholipid: diacylglycerol acyltransferase (16:0/20:5(5Z,8Z,11Z,14Z,17Z)/16:0) | 1,2-Diacyl-sn-glycerol(16:0/20:5(5Z,8Z,11Z,14Z,17Z)) + Phosphatidylethanolamine(22:6(4Z,7Z,10Z,13Z,16Z,19Z)/16:0) -> 1-22:6(4Z,7Z,10Z,13Z,16Z,19Z)-2-lysophosphatidylethanolamine + Triacylglycerol (16:0/20:5(5Z,8Z,11Z,14Z,17Z)/16:0) | cytosol | - | - | -
PLDAGAT_PALM_HDE_HDE_PC_2_c: Phospholipid: diacylglycerol acyltransferase (16:0/16:1(9Z)/16:1(9Z)) | 1,2-Diacyl-sn-glycerol(16:0/16:1(9Z)) + Phosphatidylcholine(16:0/16:1(9Z)) -> 1-16:0-2-lysophosphatidylcholine + Triacylglycerol (16:0/16:1(9Z)/16:1(9Z)) | cytosol | - | - | -
PLDAGAT_PALM_HDE_HDE_PC_3_c: Phospholipid: diacylglycerol acyltransferase (16:0/16:1(9Z)/16:1(9Z)) | 1,2-Diacyl-sn-glycerol(16:0/16:1(9Z)) + Phosphatidylcholine(16:1(9Z)/16:1(9Z)) -> 1-16:1(9Z)-2-lysophosphatidylcholine + Triacylglycerol (16:0/16:1(9Z)/16:1(9Z)) | cytosol | - | - | -
PLDAGAT_PALM_HDE_HDE_PC_8_c: Phospholipid: diacylglycerol acyltransferase (16:0/16:1(9Z)/16:1(9Z)) | 1,2-Diacyl-sn-glycerol(16:0/16:1(9Z)) + Phosphatidylcholine(18:2(9Z,12Z)/16:1(9Z)) -> 1-18:2(9Z,12Z)-2-lysophosphatidylcholine + Triacylglycerol (16:0/16:1(9Z)/16:1(9Z)) | cytosol | - | - | -
PLDAGAT_PALM_HDE_HDE_PE_9_c: Phospholipid: diacylglycerol acyltransferase (16:0/16:1(9Z)/16:1(9Z)) | 1,2-Diacyl-sn-glycerol(16:0/16:1(9Z)) + Phosphatidylethanolamine(14:0/16:1(9Z)) -> 1-Acyl-sn-glycero-3-phosphoethanolamine (n-C14:0) + Triacylglycerol (16:0/16:1(9Z)/16:1(9Z)) | cytosol | - | - | -
PLDAGAT_PALM_HDE_HDE_PE_10_c: Phospholipid: diacylglycerol acyltransferase (16:0/16:1(9Z)/16:1(9Z)) | 1,2-Diacyl-sn-glycerol(16:0/16:1(9Z)) + Phosphatidylethanolamine(16:0/16:1(9Z)) -> 1-Acyl-sn-glycero-3-phosphoethanolamine (n-C16:0) + Triacylglycerol (16:0/16:1(9Z)/16:1(9Z)) | cytosol | - | - | -
PLDAGAT_PALM_HDE_HDE_PE_14_c: Phospholipid: diacylglycerol acyltransferase (16:0/16:1(9Z)/16:1(9Z)) | 1,2-Diacyl-sn-glycerol(16:0/16:1(9Z)) + Phosphatidylethanolamine(20:5(5Z,8Z,11Z,14Z,17Z)/16:1(9Z)) -> 1-20:5(5Z,8Z,11Z,14Z,17Z)-2-lysophosphatidylethanolamine + Triacylglycerol (16:0/16:1(9Z)/16:1(9Z)) | cytosol | - | - | -
PLDAGAT_PALM_HDE_HDE_PE_15_c: Phospholipid: diacylglycerol acyltransferase (16:0/16:1(9Z)/16:1(9Z)) | 1,2-Diacyl-sn-glycerol(16:0/16:1(9Z)) + Phosphatidylethanolamine(22:6(4Z,7Z,10Z,13Z,16Z,19Z)/16:1(9Z)) -> 1-22:6(4Z,7Z,10Z,13Z,16Z,19Z)-2-lysophosphatidylethanolamine + Triacylglycerol (16:0/16:1(9Z)/16:1(9Z)) | cytosol | - | - | -
PLDAGAT_EPA_EPA_LNA_PC_2_c: Phospholipid: diacylglycerol acyltransferase (20:5(5Z,8Z,11Z,14Z,17Z)/20:5(5Z,8Z,11Z,14Z,17Z)/18:2(9Z,12Z)) | 1,2-Diacyl-sn-glycerol(20:5(5Z,8Z,11Z,14Z,17Z)/20:5(5Z,8Z,11Z,14Z,17Z)) + Phosphatidylcholine(16:0/18:2(9Z,12Z)) -> 1-16:0-2-lysophosphatidylcholine + Triacylglycerol (20:5(5Z,8Z,11Z,14Z,17Z)/20:5(5Z,8Z,11Z,14Z,17Z)/18:2(9Z,12Z)) | cytosol | - | - | -
PLDAGAT_EPA_EPA_LNA_PC_3_c: Phospholipid: diacylglycerol acyltransferase (20:5(5Z,8Z,11Z,14Z,17Z)/20:5(5Z,8Z,11Z,14Z,17Z)/18:2(9Z,12Z)) | 1,2-Diacyl-sn-glycerol(20:5(5Z,8Z,11Z,14Z,17Z)/20:5(5Z,8Z,11Z,14Z,17Z)) + Phosphatidylcholine(16:1(9Z)/18:2(9Z,12Z)) -> 1-16:1(9Z)-2-lysophosphatidylcholine + Triacylglycerol (20:5(5Z,8Z,11Z,14Z,17Z)/20:5(5Z,8Z,11Z,14Z,17Z)/18:2(9Z,12Z)) | cytosol | - | - | -
PLDAGAT_EPA_EPA_LNA_PC_5_c: Phospholipid: diacylglycerol acyltransferase (20:5(5Z,8Z,11Z,14Z,17Z)/20:5(5Z,8Z,11Z,14Z,17Z)/18:2(9Z,12Z)) | 1,2-Diacyl-sn-glycerol(20:5(5Z,8Z,11Z,14Z,17Z)/20:5(5Z,8Z,11Z,14Z,17Z)) + Phosphatidylcholine(18:2(9Z,12Z)/18:2(9Z,12Z)) -> 1-18:2(9Z,12Z)-2-lysophosphatidylcholine + Triacylglycerol (20:5(5Z,8Z,11Z,14Z,17Z)/20:5(5Z,8Z,11Z,14Z,17Z)/18:2(9Z,12Z)) | cytosol | - | - | -
PLDAGAT_EPA_EPA_LNA_PC_6_c: Phospholipid: diacylglycerol acyltransferase (20:5(5Z,8Z,11Z,14Z,17Z)/20:5(5Z,8Z,11Z,14Z,17Z)/18:2(9Z,12Z)) | 1,2-Diacyl-sn-glycerol(20:5(5Z,8Z,11Z,14Z,17Z)/20:5(5Z,8Z,11Z,14Z,17Z)) + Phosphatidylcholine(18:1(9Z)/18:2(9Z,12Z)) -> 1-18:1(9Z)-2-lysophosphatidylcholine + Triacylglycerol (20:5(5Z,8Z,11Z,14Z,17Z)/20:5(5Z,8Z,11Z,14Z,17Z)/18:2(9Z,12Z)) | cytosol | - | - | -
PLDAGAT_EPA_EPA_LNA_PC_7_c: Phospholipid: diacylglycerol acyltransferase (20:5(5Z,8Z,11Z,14Z,17Z)/20:5(5Z,8Z,11Z,14Z,17Z)/18:2(9Z,12Z)) | 1,2-Diacyl-sn-glycerol(20:5(5Z,8Z,11Z,14Z,17Z)/20:5(5Z,8Z,11Z,14Z,17Z)) + Phosphatidylcholine(20:5(5Z,8Z,11Z,14Z,17Z)/18:2(9Z,12Z)) -> 1-20:5(5Z,8Z,11Z,14Z,17Z)-2-lysophosphatidylcholine + Triacylglycerol (20:5(5Z,8Z,11Z,14Z,17Z)/20:5(5Z,8Z,11Z,14Z,17Z)/18:2(9Z,12Z)) | cytosol | - | - | -
PLDAGAT_EPA_EPA_LNA_PE_9_c: Phospholipid: diacylglycerol acyltransferase (20:5(5Z,8Z,11Z,14Z,17Z)/20:5(5Z,8Z,11Z,14Z,17Z)/18:2(9Z,12Z)) | 1,2-Diacyl-sn-glycerol(20:5(5Z,8Z,11Z,14Z,17Z)/20:5(5Z,8Z,11Z,14Z,17Z)) + Phosphatidylethanolamine(14:0/18:2(9Z,12Z)) -> 1-Acyl-sn-glycero-3-phosphoethanolamine (n-C14:0) + Triacylglycerol (20:5(5Z,8Z,11Z,14Z,17Z)/20:5(5Z,8Z,11Z,14Z,17Z)/18:2(9Z,12Z)) | cytosol | - | - | -
PLDAGAT_EPA_EPA_LNA_PE_12_c: Phospholipid: diacylglycerol acyltransferase (20:5(5Z,8Z,11Z,14Z,17Z)/20:5(5Z,8Z,11Z,14Z,17Z)/18:2(9Z,12Z)) | 1,2-Diacyl-sn-glycerol(20:5(5Z,8Z,11Z,14Z,17Z)/20:5(5Z,8Z,11Z,14Z,17Z)) + Phosphatidylethanolamine(18:0/18:2(9Z,12Z)) -> 1-Acyl-sn-glycero-3-phosphoethanolamine (n-C18:0) + Triacylglycerol (20:5(5Z,8Z,11Z,14Z,17Z)/20:5(5Z,8Z,11Z,14Z,17Z)/18:2(9Z,12Z)) | cytosol | - | - | -
PLDAGAT_EPA_EPA_GLNA_PC_1_c: Phospholipid: diacylglycerol acyltransferase (20:5(5Z,8Z,11Z,14Z,17Z)/20:5(5Z,8Z,11Z,14Z,17Z)/18:3(6Z,9Z,12Z)) | 1,2-Diacyl-sn-glycerol(20:5(5Z,8Z,11Z,14Z,17Z)/20:5(5Z,8Z,11Z,14Z,17Z)) + Phosphatidylcholine(14:0/18:3(6Z,9Z,12Z)) -> 1-14:0-2-lysophosphatidylcholine + Triacylglycerol (20:5(5Z,8Z,11Z,14Z,17Z)/20:5(5Z,8Z,11Z,14Z,17Z)/18:3(6Z,9Z,12Z)) | cytosol | - | - | -
PLDAGAT_EPA_EPA_GLNA_PC_2_c: Phospholipid: diacylglycerol acyltransferase (20:5(5Z,8Z,11Z,14Z,17Z)/20:5(5Z,8Z,11Z,14Z,17Z)/18:3(6Z,9Z,12Z)) | 1,2-Diacyl-sn-glycerol(20:5(5Z,8Z,11Z,14Z,17Z)/20:5(5Z,8Z,11Z,14Z,17Z)) + Phosphatidylcholine(16:0/18:3(6Z,9Z,12Z)) -> 1-16:0-2-lysophosphatidylcholine + Triacylglycerol (20:5(5Z,8Z,11Z,14Z,17Z)/20:5(5Z,8Z,11Z,14Z,17Z)/18:3(6Z,9Z,12Z)) | cytosol | - | - | -
PLDAGAT_EPA_EPA_GLNA_PC_4_c: Phospholipid: diacylglycerol acyltransferase (20:5(5Z,8Z,11Z,14Z,17Z)/20:5(5Z,8Z,11Z,14Z,17Z)/18:3(6Z,9Z,12Z)) | 1,2-Diacyl-sn-glycerol(20:5(5Z,8Z,11Z,14Z,17Z)/20:5(5Z,8Z,11Z,14Z,17Z)) + Phosphatidylcholine(18:0/18:3(6Z,9Z,12Z)) -> 1-18:0-2-lysophosphatidylcholine + Triacylglycerol (20:5(5Z,8Z,11Z,14Z,17Z)/20:5(5Z,8Z,11Z,14Z,17Z)/18:3(6Z,9Z,12Z)) | cytosol | - | - | -
PLDAGAT_EPA_EPA_GLNA_PC_7_c: Phospholipid: diacylglycerol acyltransferase (20:5(5Z,8Z,11Z,14Z,17Z)/20:5(5Z,8Z,11Z,14Z,17Z)/18:3(6Z,9Z,12Z)) | 1,2-Diacyl-sn-glycerol(20:5(5Z,8Z,11Z,14Z,17Z)/20:5(5Z,8Z,11Z,14Z,17Z)) + Phosphatidylcholine(20:5(5Z,8Z,11Z,14Z,17Z)/18:3(6Z,9Z,12Z)) -> 1-20:5(5Z,8Z,11Z,14Z,17Z)-2-lysophosphatidylcholine + Triacylglycerol (20:5(5Z,8Z,11Z,14Z,17Z)/20:5(5Z,8Z,11Z,14Z,17Z)/18:3(6Z,9Z,12Z)) | cytosol | - | - | -
PLDAGAT_EPA_EPA_GLNA_PC_8_c: Phospholipid: diacylglycerol acyltransferase (20:5(5Z,8Z,11Z,14Z,17Z)/20:5(5Z,8Z,11Z,14Z,17Z)/18:3(6Z,9Z,12Z)) | 1,2-Diacyl-sn-glycerol(20:5(5Z,8Z,11Z,14Z,17Z)/20:5(5Z,8Z,11Z,14Z,17Z)) + Phosphatidylcholine(22:6(4Z,7Z,10Z,13Z,16Z,19Z)/18:3(6Z,9Z,12Z)) -> 1-22:6(4Z,7Z,10Z,13Z,16Z,19Z)-2-lysophosphatidylcholine + Triacylglycerol (20:5(5Z,8Z,11Z,14Z,17Z)/20:5(5Z,8Z,11Z,14Z,17Z)/18:3(6Z,9Z,12Z)) | cytosol | - | - | -
PLDAGAT_EPA_EPA_GLNA_PE_11_c: Phospholipid: diacylglycerol acyltransferase (20:5(5Z,8Z,11Z,14Z,17Z)/20:5(5Z,8Z,11Z,14Z,17Z)/18:3(6Z,9Z,12Z)) | 1,2-Diacyl-sn-glycerol(20:5(5Z,8Z,11Z,14Z,17Z)/20:5(5Z,8Z,11Z,14Z,17Z)) + Phosphatidylethanolamine(16:1(9Z)/18:3(6Z,9Z,12Z)) -> 1-Acyl-sn-glycero-3-phosphoethanolamine (n-C16:1) + Triacylglycerol (20:5(5Z,8Z,11Z,14Z,17Z)/20:5(5Z,8Z,11Z,14Z,17Z)/18:3(6Z,9Z,12Z)) | cytosol | - | - | -
PLDAGAT_EPA_EPA_GLNA_PE_12_c: Phospholipid: diacylglycerol acyltransferase (20:5(5Z,8Z,11Z,14Z,17Z)/20:5(5Z,8Z,11Z,14Z,17Z)/18:3(6Z,9Z,12Z)) | 1,2-Diacyl-sn-glycerol(20:5(5Z,8Z,11Z,14Z,17Z)/20:5(5Z,8Z,11Z,14Z,17Z)) + Phosphatidylethanolamine(18:0/18:3(6Z,9Z,12Z)) -> 1-Acyl-sn-glycero-3-phosphoethanolamine (n-C18:0) + Triacylglycerol (20:5(5Z,8Z,11Z,14Z,17Z)/20:5(5Z,8Z,11Z,14Z,17Z)/18:3(6Z,9Z,12Z)) | cytosol | - | - | -
PLDAGAT_EPA_EPA_GLNA_PE_13_c: Phospholipid: diacylglycerol acyltransferase (20:5(5Z,8Z,11Z,14Z,17Z)/20:5(5Z,8Z,11Z,14Z,17Z)/18:3(6Z,9Z,12Z)) | 1,2-Diacyl-sn-glycerol(20:5(5Z,8Z,11Z,14Z,17Z)/20:5(5Z,8Z,11Z,14Z,17Z)) + Phosphatidylethanolamine(18:2(9Z,12Z)/18:3(6Z,9Z,12Z)) -> 1-18:2(9Z,12Z)-2-lysophosphatidylethanolamine + Triacylglycerol (20:5(5Z,8Z,11Z,14Z,17Z)/20:5(5Z,8Z,11Z,14Z,17Z)/18:3(6Z,9Z,12Z)) | cytosol | - | - | -
PLDAGAT_EPA_EPA_GLNA_PE_14_c: Phospholipid: diacylglycerol acyltransferase (20:5(5Z,8Z,11Z,14Z,17Z)/20:5(5Z,8Z,11Z,14Z,17Z)/18:3(6Z,9Z,12Z)) | 1,2-Diacyl-sn-glycerol(20:5(5Z,8Z,11Z,14Z,17Z)/20:5(5Z,8Z,11Z,14Z,17Z)) + Phosphatidylethanolamine(18:1(9Z)/18:3(6Z,9Z,12Z)) -> 1-Acyl-sn-glycero-3-phosphoethanolamine (n-C18:1) + Triacylglycerol (20:5(5Z,8Z,11Z,14Z,17Z)/20:5(5Z,8Z,11Z,14Z,17Z)/18:3(6Z,9Z,12Z)) | cytosol | - | - | -
PLDAGAT_EPA_EPA_GLNA_PE_16_c: Phospholipid: diacylglycerol acyltransferase (20:5(5Z,8Z,11Z,14Z,17Z)/20:5(5Z,8Z,11Z,14Z,17Z)/18:3(6Z,9Z,12Z)) | 1,2-Diacyl-sn-glycerol(20:5(5Z,8Z,11Z,14Z,17Z)/20:5(5Z,8Z,11Z,14Z,17Z)) + Phosphatidylethanolamine(22:6(4Z,7Z,10Z,13Z,16Z,19Z)/18:3(6Z,9Z,12Z)) -> 1-22:6(4Z,7Z,10Z,13Z,16Z,19Z)-2-lysophosphatidylethanolamine + Triacylglycerol (20:5(5Z,8Z,11Z,14Z,17Z)/20:5(5Z,8Z,11Z,14Z,17Z)/18:3(6Z,9Z,12Z)) | cytosol | - | - | -
PLDAGAT_EPA_EPA_DHA_PC_2_c: Phospholipid: diacylglycerol acyltransferase (20:5(5Z,8Z,11Z,14Z,17Z)/20:5(5Z,8Z,11Z,14Z,17Z)/22:6(4Z,7Z,10Z,13Z,16Z,19Z)) | 1,2-Diacyl-sn-glycerol(20:5(5Z,8Z,11Z,14Z,17Z)/20:5(5Z,8Z,11Z,14Z,17Z)) + Phosphatidylcholine(16:0/22:6(4Z,7Z,10Z,13Z,16Z,19Z)) -> 1-16:0-2-lysophosphatidylcholine + Triacylglycerol (20:5(5Z,8Z,11Z,14Z,17Z)/20:5(5Z,8Z,11Z,14Z,17Z)/22:6(4Z,7Z,10Z,13Z,16Z,19Z)) | cytosol | - | - | -
PLDAGAT_EPA_EPA_DHA_PC_3_c: Phospholipid: diacylglycerol acyltransferase (20:5(5Z,8Z,11Z,14Z,17Z)/20:5(5Z,8Z,11Z,14Z,17Z)/22:6(4Z,7Z,10Z,13Z,16Z,19Z)) | 1,2-Diacyl-sn-glycerol(20:5(5Z,8Z,11Z,14Z,17Z)/20:5(5Z,8Z,11Z,14Z,17Z)) + Phosphatidylcholine(16:1(9Z)/22:6(4Z,7Z,10Z,13Z,16Z,19Z)) -> 1-16:1(9Z)-2-lysophosphatidylcholine + Triacylglycerol (20:5(5Z,8Z,11Z,14Z,17Z)/20:5(5Z,8Z,11Z,14Z,17Z)/22:6(4Z,7Z,10Z,13Z,16Z,19Z)) | cytosol | - | - | -
PLDAGAT_EPA_EPA_DHA_PC_5_c: Phospholipid: diacylglycerol acyltransferase (20:5(5Z,8Z,11Z,14Z,17Z)/20:5(5Z,8Z,11Z,14Z,17Z)/22:6(4Z,7Z,10Z,13Z,16Z,19Z)) | 1,2-Diacyl-sn-glycerol(20:5(5Z,8Z,11Z,14Z,17Z)/20:5(5Z,8Z,11Z,14Z,17Z)) + Phosphatidylcholine(18:1(9Z)/22:6(4Z,7Z,10Z,13Z,16Z,19Z)) -> 1-18:1(9Z)-2-lysophosphatidylcholine + Triacylglycerol (20:5(5Z,8Z,11Z,14Z,17Z)/20:5(5Z,8Z,11Z,14Z,17Z)/22:6(4Z,7Z,10Z,13Z,16Z,19Z)) | cytosol | - | - | -
PLDAGAT_EPA_EPA_DHA_PC_6_c: Phospholipid: diacylglycerol acyltransferase (20:5(5Z,8Z,11Z,14Z,17Z)/20:5(5Z,8Z,11Z,14Z,17Z)/22:6(4Z,7Z,10Z,13Z,16Z,19Z)) | 1,2-Diacyl-sn-glycerol(20:5(5Z,8Z,11Z,14Z,17Z)/20:5(5Z,8Z,11Z,14Z,17Z)) + Phosphatidylcholine(20:5(5Z,8Z,11Z,14Z,17Z)/22:6(4Z,7Z,10Z,13Z,16Z,19Z)) -> 1-20:5(5Z,8Z,11Z,14Z,17Z)-2-lysophosphatidylcholine + Triacylglycerol (20:5(5Z,8Z,11Z,14Z,17Z)/20:5(5Z,8Z,11Z,14Z,17Z)/22:6(4Z,7Z,10Z,13Z,16Z,19Z)) | cytosol | - | - | -
PLDAGAT_EPA_EPA_DHA_PC_7_c: Phospholipid: diacylglycerol acyltransferase (20:5(5Z,8Z,11Z,14Z,17Z)/20:5(5Z,8Z,11Z,14Z,17Z)/22:6(4Z,7Z,10Z,13Z,16Z,19Z)) | 1,2-Diacyl-sn-glycerol(20:5(5Z,8Z,11Z,14Z,17Z)/20:5(5Z,8Z,11Z,14Z,17Z)) + Phosphatidylcholine(22:6(4Z,7Z,10Z,13Z,16Z,19Z)/22:6(4Z,7Z,10Z,13Z,16Z,19Z)) -> 1-22:6(4Z,7Z,10Z,13Z,16Z,19Z)-2-lysophosphatidylcholine + Triacylglycerol (20:5(5Z,8Z,11Z,14Z,17Z)/20:5(5Z,8Z,11Z,14Z,17Z)/22:6(4Z,7Z,10Z,13Z,16Z,19Z)) | cytosol | - | - | -
PLDAGAT_EPA_EPA_DHA_PC_8_c: Phospholipid: diacylglycerol acyltransferase (20:5(5Z,8Z,11Z,14Z,17Z)/20:5(5Z,8Z,11Z,14Z,17Z)/22:6(4Z,7Z,10Z,13Z,16Z,19Z)) | 1,2-Diacyl-sn-glycerol(20:5(5Z,8Z,11Z,14Z,17Z)/20:5(5Z,8Z,11Z,14Z,17Z)) + Phosphatidylcholine(18:2(9Z,12Z)/22:6(4Z,7Z,10Z,13Z,16Z,19Z)) -> 1-18:2(9Z,12Z)-2-lysophosphatidylcholine + Triacylglycerol (20:5(5Z,8Z,11Z,14Z,17Z)/20:5(5Z,8Z,11Z,14Z,17Z)/22:6(4Z,7Z,10Z,13Z,16Z,19Z)) | cytosol | - | - | -
PLDAGAT_EPA_EPA_DHA_PE_9_c: Phospholipid: diacylglycerol acyltransferase (20:5(5Z,8Z,11Z,14Z,17Z)/20:5(5Z,8Z,11Z,14Z,17Z)/22:6(4Z,7Z,10Z,13Z,16Z,19Z)) | 1,2-Diacyl-sn-glycerol(20:5(5Z,8Z,11Z,14Z,17Z)/20:5(5Z,8Z,11Z,14Z,17Z)) + Phosphatidylethanolamine(14:0/22:6(4Z,7Z,10Z,13Z,16Z,19Z)) -> 1-Acyl-sn-glycero-3-phosphoethanolamine (n-C14:0) + Triacylglycerol (20:5(5Z,8Z,11Z,14Z,17Z)/20:5(5Z,8Z,11Z,14Z,17Z)/22:6(4Z,7Z,10Z,13Z,16Z,19Z)) | cytosol | - | - | -
PLDAGAT_EPA_EPA_DHA_PE_11_c: Phospholipid: diacylglycerol acyltransferase (20:5(5Z,8Z,11Z,14Z,17Z)/20:5(5Z,8Z,11Z,14Z,17Z)/22:6(4Z,7Z,10Z,13Z,16Z,19Z)) | 1,2-Diacyl-sn-glycerol(20:5(5Z,8Z,11Z,14Z,17Z)/20:5(5Z,8Z,11Z,14Z,17Z)) + Phosphatidylethanolamine(16:1(9Z)/22:6(4Z,7Z,10Z,13Z,16Z,19Z)) -> 1-Acyl-sn-glycero-3-phosphoethanolamine (n-C16:1) + Triacylglycerol (20:5(5Z,8Z,11Z,14Z,17Z)/20:5(5Z,8Z,11Z,14Z,17Z)/22:6(4Z,7Z,10Z,13Z,16Z,19Z)) | cytosol | - | - | -
PLDAGAT_EPA_EPA_DHA_PE_12_c: Phospholipid: diacylglycerol acyltransferase (20:5(5Z,8Z,11Z,14Z,17Z)/20:5(5Z,8Z,11Z,14Z,17Z)/22:6(4Z,7Z,10Z,13Z,16Z,19Z)) | 1,2-Diacyl-sn-glycerol(20:5(5Z,8Z,11Z,14Z,17Z)/20:5(5Z,8Z,11Z,14Z,17Z)) + Phosphatidylethanolamine(18:0/22:6(4Z,7Z,10Z,13Z,16Z,19Z)) -> 1-Acyl-sn-glycero-3-phosphoethanolamine (n-C18:0) + Triacylglycerol (20:5(5Z,8Z,11Z,14Z,17Z)/20:5(5Z,8Z,11Z,14Z,17Z)/22:6(4Z,7Z,10Z,13Z,16Z,19Z)) | cytosol | - | - | -
PLDAGAT_EPA_EPA_DHA_PE_14_c: Phospholipid: diacylglycerol acyltransferase (20:5(5Z,8Z,11Z,14Z,17Z)/20:5(5Z,8Z,11Z,14Z,17Z)/22:6(4Z,7Z,10Z,13Z,16Z,19Z)) | 1,2-Diacyl-sn-glycerol(20:5(5Z,8Z,11Z,14Z,17Z)/20:5(5Z,8Z,11Z,14Z,17Z)) + Phosphatidylethanolamine(20:5(5Z,8Z,11Z,14Z,17Z)/22:6(4Z,7Z,10Z,13Z,16Z,19Z)) -> 1-20:5(5Z,8Z,11Z,14Z,17Z)-2-lysophosphatidylethanolamine + Triacylglycerol (20:5(5Z,8Z,11Z,14Z,17Z)/20:5(5Z,8Z,11Z,14Z,17Z)/22:6(4Z,7Z,10Z,13Z,16Z,19Z)) | cytosol | - | - | -
PLDAGAT_EPA_EPA_DHA_PE_15_c: Phospholipid: diacylglycerol acyltransferase (20:5(5Z,8Z,11Z,14Z,17Z)/20:5(5Z,8Z,11Z,14Z,17Z)/22:6(4Z,7Z,10Z,13Z,16Z,19Z)) | 1,2-Diacyl-sn-glycerol(20:5(5Z,8Z,11Z,14Z,17Z)/20:5(5Z,8Z,11Z,14Z,17Z)) + Phosphatidylethanolamine(22:6(4Z,7Z,10Z,13Z,16Z,19Z)/22:6(4Z,7Z,10Z,13Z,16Z,19Z)) -> 1-22:6(4Z,7Z,10Z,13Z,16Z,19Z)-2-lysophosphatidylethanolamine + Triacylglycerol (20:5(5Z,8Z,11Z,14Z,17Z)/20:5(5Z,8Z,11Z,14Z,17Z)/22:6(4Z,7Z,10Z,13Z,16Z,19Z)) | cytosol | - | - | -
PLDAGAT_EPA_EPA_DHA_PE_16_c: Phospholipid: diacylglycerol acyltransferase (20:5(5Z,8Z,11Z,14Z,17Z)/20:5(5Z,8Z,11Z,14Z,17Z)/22:6(4Z,7Z,10Z,13Z,16Z,19Z)) | 1,2-Diacyl-sn-glycerol(20:5(5Z,8Z,11Z,14Z,17Z)/20:5(5Z,8Z,11Z,14Z,17Z)) + Phosphatidylethanolamine(18:2(9Z,12Z)/22:6(4Z,7Z,10Z,13Z,16Z,19Z)) -> 1-18:2(9Z,12Z)-2-lysophosphatidylethanolamine + Triacylglycerol (20:5(5Z,8Z,11Z,14Z,17Z)/20:5(5Z,8Z,11Z,14Z,17Z)/22:6(4Z,7Z,10Z,13Z,16Z,19Z)) | cytosol | - | - | -
PLDAGAT_MYRS_EPA_EPA_PC_1_c: Phospholipid: diacylglycerol acyltransferase (14:0/20:5(5Z,8Z,11Z,14Z,17Z)/20:5(5Z,8Z,11Z,14Z,17Z)) | 1,2-Diacyl-sn-glycerol(14:0/20:5(5Z,8Z,11Z,14Z,17Z)) + Phosphatidylcholine(14:0/20:5(5Z,8Z,11Z,14Z,17Z)) -> 1-14:0-2-lysophosphatidylcholine + Triacylglycerol (14:0/20:5(5Z,8Z,11Z,14Z,17Z)/20:5(5Z,8Z,11Z,14Z,17Z)) | cytosol | - | - | -
PLDAGAT_MYRS_EPA_EPA_PC_3_c: Phospholipid: diacylglycerol acyltransferase (14:0/20:5(5Z,8Z,11Z,14Z,17Z)/20:5(5Z,8Z,11Z,14Z,17Z)) | 1,2-Diacyl-sn-glycerol(14:0/20:5(5Z,8Z,11Z,14Z,17Z)) + Phosphatidylcholine(16:1(9Z)/20:5(5Z,8Z,11Z,14Z,17Z)) -> 1-16:1(9Z)-2-lysophosphatidylcholine + Triacylglycerol (14:0/20:5(5Z,8Z,11Z,14Z,17Z)/20:5(5Z,8Z,11Z,14Z,17Z)) | cytosol | - | - | -
PLDAGAT_MYRS_EPA_EPA_PC_5_c: Phospholipid: diacylglycerol acyltransferase (14:0/20:5(5Z,8Z,11Z,14Z,17Z)/20:5(5Z,8Z,11Z,14Z,17Z)) | 1,2-Diacyl-sn-glycerol(14:0/20:5(5Z,8Z,11Z,14Z,17Z)) + Phosphatidylcholine(18:1(9Z)/20:5(5Z,8Z,11Z,14Z,17Z)) -> 1-18:1(9Z)-2-lysophosphatidylcholine + Triacylglycerol (14:0/20:5(5Z,8Z,11Z,14Z,17Z)/20:5(5Z,8Z,11Z,14Z,17Z)) | cytosol | - | - | -
PLDAGAT_MYRS_EPA_EPA_PC_6_c: Phospholipid: diacylglycerol acyltransferase (14:0/20:5(5Z,8Z,11Z,14Z,17Z)/20:5(5Z,8Z,11Z,14Z,17Z)) | 1,2-Diacyl-sn-glycerol(14:0/20:5(5Z,8Z,11Z,14Z,17Z)) + Phosphatidylcholine(20:5(5Z,8Z,11Z,14Z,17Z)/20:5(5Z,8Z,11Z,14Z,17Z)) -> 1-20:5(5Z,8Z,11Z,14Z,17Z)-2-lysophosphatidylcholine + Triacylglycerol (14:0/20:5(5Z,8Z,11Z,14Z,17Z)/20:5(5Z,8Z,11Z,14Z,17Z)) | cytosol | - | - | -
PLDAGAT_MYRS_EPA_EPA_PE_10_c: Phospholipid: diacylglycerol acyltransferase (14:0/20:5(5Z,8Z,11Z,14Z,17Z)/20:5(5Z,8Z,11Z,14Z,17Z)) | 1,2-Diacyl-sn-glycerol(14:0/20:5(5Z,8Z,11Z,14Z,17Z)) + Phosphatidylethanolamine(16:0/20:5(5Z,8Z,11Z,14Z,17Z)) -> 1-Acyl-sn-glycero-3-phosphoethanolamine (n-C16:0) + Triacylglycerol (14:0/20:5(5Z,8Z,11Z,14Z,17Z)/20:5(5Z,8Z,11Z,14Z,17Z)) | cytosol | - | - | -
PLDAGAT_MYRS_EPA_EPA_PE_12_c: Phospholipid: diacylglycerol acyltransferase (14:0/20:5(5Z,8Z,11Z,14Z,17Z)/20:5(5Z,8Z,11Z,14Z,17Z)) | 1,2-Diacyl-sn-glycerol(14:0/20:5(5Z,8Z,11Z,14Z,17Z)) + Phosphatidylethanolamine(18:0/20:5(5Z,8Z,11Z,14Z,17Z)) -> 1-Acyl-sn-glycero-3-phosphoethanolamine (n-C18:0) + Triacylglycerol (14:0/20:5(5Z,8Z,11Z,14Z,17Z)/20:5(5Z,8Z,11Z,14Z,17Z)) | cytosol | - | - | -
PLDAGAT_MYRS_EPA_EPA_PE_13_c: Phospholipid: diacylglycerol acyltransferase (14:0/20:5(5Z,8Z,11Z,14Z,17Z)/20:5(5Z,8Z,11Z,14Z,17Z)) | 1,2-Diacyl-sn-glycerol(14:0/20:5(5Z,8Z,11Z,14Z,17Z)) + Phosphatidylethanolamine(18:1(9Z)/20:5(5Z,8Z,11Z,14Z,17Z)) -> 1-Acyl-sn-glycero-3-phosphoethanolamine (n-C18:1) + Triacylglycerol (14:0/20:5(5Z,8Z,11Z,14Z,17Z)/20:5(5Z,8Z,11Z,14Z,17Z)) | cytosol | - | - | -
PLDAGAT_MYRS_EPA_EPA_PE_14_c: Phospholipid: diacylglycerol acyltransferase (14:0/20:5(5Z,8Z,11Z,14Z,17Z)/20:5(5Z,8Z,11Z,14Z,17Z)) | 1,2-Diacyl-sn-glycerol(14:0/20:5(5Z,8Z,11Z,14Z,17Z)) + Phosphatidylethanolamine(20:5(5Z,8Z,11Z,14Z,17Z)/20:5(5Z,8Z,11Z,14Z,17Z)) -> 1-20:5(5Z,8Z,11Z,14Z,17Z)-2-lysophosphatidylethanolamine + Triacylglycerol (14:0/20:5(5Z,8Z,11Z,14Z,17Z)/20:5(5Z,8Z,11Z,14Z,17Z)) | cytosol | - | - | -
PLDAGAT_MYRS_EPA_EPA_PE_16_c: Phospholipid: diacylglycerol acyltransferase (14:0/20:5(5Z,8Z,11Z,14Z,17Z)/20:5(5Z,8Z,11Z,14Z,17Z)) | 1,2-Diacyl-sn-glycerol(14:0/20:5(5Z,8Z,11Z,14Z,17Z)) + Phosphatidylethanolamine(18:2(9Z,12Z)/20:5(5Z,8Z,11Z,14Z,17Z)) -> 1-18:2(9Z,12Z)-2-lysophosphatidylethanolamine + Triacylglycerol (14:0/20:5(5Z,8Z,11Z,14Z,17Z)/20:5(5Z,8Z,11Z,14Z,17Z)) | cytosol | - | - | -
PLDAGAT_OLE_EPA_EPA_PC_1_c: Phospholipid: diacylglycerol acyltransferase (18:1(9Z)/20:5(5Z,8Z,11Z,14Z,17Z)/20:5(5Z,8Z,11Z,14Z,17Z)) | 1,2-Diacyl-sn-glycerol(18:1(9Z)/20:5(5Z,8Z,11Z,14Z,17Z)) + Phosphatidylcholine(14:0/20:5(5Z,8Z,11Z,14Z,17Z)) -> 1-14:0-2-lysophosphatidylcholine + Triacylglycerol (18:1(9Z)/20:5(5Z,8Z,11Z,14Z,17Z)/20:5(5Z,8Z,11Z,14Z,17Z)) | cytosol | - | - | -
PLDAGAT_OLE_EPA_EPA_PC_2_c: Phospholipid: diacylglycerol acyltransferase (18:1(9Z)/20:5(5Z,8Z,11Z,14Z,17Z)/20:5(5Z,8Z,11Z,14Z,17Z)) | 1,2-Diacyl-sn-glycerol(18:1(9Z)/20:5(5Z,8Z,11Z,14Z,17Z)) + Phosphatidylcholine(16:0/20:5(5Z,8Z,11Z,14Z,17Z)) -> 1-16:0-2-lysophosphatidylcholine + Triacylglycerol (18:1(9Z)/20:5(5Z,8Z,11Z,14Z,17Z)/20:5(5Z,8Z,11Z,14Z,17Z)) | cytosol | - | - | -
PLDAGAT_OLE_EPA_EPA_PC_3_c: Phospholipid: diacylglycerol acyltransferase (18:1(9Z)/20:5(5Z,8Z,11Z,14Z,17Z)/20:5(5Z,8Z,11Z,14Z,17Z)) | 1,2-Diacyl-sn-glycerol(18:1(9Z)/20:5(5Z,8Z,11Z,14Z,17Z)) + Phosphatidylcholine(16:1(9Z)/20:5(5Z,8Z,11Z,14Z,17Z)) -> 1-16:1(9Z)-2-lysophosphatidylcholine + Triacylglycerol (18:1(9Z)/20:5(5Z,8Z,11Z,14Z,17Z)/20:5(5Z,8Z,11Z,14Z,17Z)) | cytosol | - | - | -
PLDAGAT_OLE_EPA_EPA_PC_7_c: Phospholipid: diacylglycerol acyltransferase (18:1(9Z)/20:5(5Z,8Z,11Z,14Z,17Z)/20:5(5Z,8Z,11Z,14Z,17Z)) | 1,2-Diacyl-sn-glycerol(18:1(9Z)/20:5(5Z,8Z,11Z,14Z,17Z)) + Phosphatidylcholine(22:6(4Z,7Z,10Z,13Z,16Z,19Z)/20:5(5Z,8Z,11Z,14Z,17Z)) -> 1-22:6(4Z,7Z,10Z,13Z,16Z,19Z)-2-lysophosphatidylcholine + Triacylglycerol (18:1(9Z)/20:5(5Z,8Z,11Z,14Z,17Z)/20:5(5Z,8Z,11Z,14Z,17Z)) | cytosol | - | - | -
PLDAGAT_OLE_EPA_EPA_PE_10_c: Phospholipid: diacylglycerol acyltransferase (18:1(9Z)/20:5(5Z,8Z,11Z,14Z,17Z)/20:5(5Z,8Z,11Z,14Z,17Z)) | 1,2-Diacyl-sn-glycerol(18:1(9Z)/20:5(5Z,8Z,11Z,14Z,17Z)) + Phosphatidylethanolamine(16:0/20:5(5Z,8Z,11Z,14Z,17Z)) -> 1-Acyl-sn-glycero-3-phosphoethanolamine (n-C16:0) + Triacylglycerol (18:1(9Z)/20:5(5Z,8Z,11Z,14Z,17Z)/20:5(5Z,8Z,11Z,14Z,17Z)) | cytosol | - | - | -
PLDAGAT_OLE_EPA_EPA_PE_12_c: Phospholipid: diacylglycerol acyltransferase (18:1(9Z)/20:5(5Z,8Z,11Z,14Z,17Z)/20:5(5Z,8Z,11Z,14Z,17Z)) | 1,2-Diacyl-sn-glycerol(18:1(9Z)/20:5(5Z,8Z,11Z,14Z,17Z)) + Phosphatidylethanolamine(18:0/20:5(5Z,8Z,11Z,14Z,17Z)) -> 1-Acyl-sn-glycero-3-phosphoethanolamine (n-C18:0) + Triacylglycerol (18:1(9Z)/20:5(5Z,8Z,11Z,14Z,17Z)/20:5(5Z,8Z,11Z,14Z,17Z)) | cytosol | - | - | -
PLDAGAT_OLE_EPA_EPA_PE_15_c: Phospholipid: diacylglycerol acyltransferase (18:1(9Z)/20:5(5Z,8Z,11Z,14Z,17Z)/20:5(5Z,8Z,11Z,14Z,17Z)) | 1,2-Diacyl-sn-glycerol(18:1(9Z)/20:5(5Z,8Z,11Z,14Z,17Z)) + Phosphatidylethanolamine(22:6(4Z,7Z,10Z,13Z,16Z,19Z)/20:5(5Z,8Z,11Z,14Z,17Z)) -> 1-22:6(4Z,7Z,10Z,13Z,16Z,19Z)-2-lysophosphatidylethanolamine + Triacylglycerol (18:1(9Z)/20:5(5Z,8Z,11Z,14Z,17Z)/20:5(5Z,8Z,11Z,14Z,17Z)) | cytosol | - | - | -
PLDAGAT_OLE_EPA_EPA_PE_16_c: Phospholipid: diacylglycerol acyltransferase (18:1(9Z)/20:5(5Z,8Z,11Z,14Z,17Z)/20:5(5Z,8Z,11Z,14Z,17Z)) | 1,2-Diacyl-sn-glycerol(18:1(9Z)/20:5(5Z,8Z,11Z,14Z,17Z)) + Phosphatidylethanolamine(18:2(9Z,12Z)/20:5(5Z,8Z,11Z,14Z,17Z)) -> 1-18:2(9Z,12Z)-2-lysophosphatidylethanolamine + Triacylglycerol (18:1(9Z)/20:5(5Z,8Z,11Z,14Z,17Z)/20:5(5Z,8Z,11Z,14Z,17Z)) | cytosol | - | - | -